Pathway: Butanoate metabolism - Mycobacterium tuberculosis variant bovis AF2122/97
KEGG pathway mbo00650
Organism: Mycobacterium tuberculosis variant bovis AF2122/97 (Prokaryotes > Bacteria > Actinomycetota > Mycobacterium)
Projected from a reference pathway through KEGG orthologs, so not all of it need apply to this organism.
Class: Metabolism > Carbohydrate metabolism

[GABA (gamma-Aminobutyrate) shunt (module M00027, complete in this genome)]
1) L-Glutamate => 4-Aminobutanoate. L-Glutamate <=> 4-Aminobutanoate + CO2 (R00261, EC 4.1.1.15). Catalysed by glutamate decarboxylase: gadB (BQ2027_MB3462C).
2) 4-Aminobutanoate <=> Succinate semialdehyde. 4-Aminobutanoate + 2-Oxoglutarate <=> Succinate semialdehyde + L-Glutamate (R01648, EC 2.6.1.19). Catalysed by 4-aminobutyrate aminotransferase / (S)-3-amino-2-methylpropionate transaminase / 5-aminovalerate transaminase: gabT (BQ2027_MB2620).
3) Succinate semialdehyde => Succinate. Succinate semialdehyde + NAD+ + H2O <=> Succinate + NADH + H+ (R00713, EC 1.2.1.16). Catalysed by succinate-semialdehyde dehydrogenase / glutarate-semialdehyde dehydrogenase: gabD1 (BQ2027_MB0239C), gabD2 (BQ2027_MB1760). Alternatively: Succinate semialdehyde + NADP+ + H2O <=> Succinate + NADPH + H+ (R00714, EC 1.2.1.16, 1.2.1.79). Catalysed by succinate-semialdehyde dehydrogenase / glutarate-semialdehyde dehydrogenase: gabD1, gabD2.

[Further reactions]
* Acetyl-CoA <=> Acetoacetyl-CoA. 2 Acetyl-CoA <=> CoA + Acetoacetyl-CoA (R00238, EC 2.3.1.16, 2.3.1.9). Catalysed by acetyl-CoA C-acetyltransferase: fadA (BQ2027_MB0882), fadA2 (BQ2027_MB0249), BQ2027_MB0938C, fadA3 (BQ2027_MB1103C), BQ2027_MB1898, fadA4 (BQ2027_MB1358), ltp3 (BQ2027_MB3553), fadA5 (BQ2027_MB3576), fadA6 (BQ2027_MB3586C).
* Acetoacetate <=> Acetoacetyl-CoA. Succinyl-CoA + Acetoacetate <=> Succinate + Acetoacetyl-CoA (R00410, EC 2.8.3.5). Catalysed by 3-oxoacid CoA-transferase subunit A: scoA (BQ2027_MB2532C); 3-oxoacid CoA-transferase subunit B: scoB (BQ2027_MB2531C).
* Succinate <=> Fumarate. Quinone + Succinate <=> Hydroquinone + Fumarate (R02164, EC 1.3.5.1). Catalysed by succinate dehydrogenase flavoprotein subunit: BQ2027_MB0254C, sdhA (BQ2027_MB3347); succinate dehydrogenase iron-sulfur subunit: BQ2027_MB0253C, sdhB (BQ2027_MB3348); succinate dehydrogenase cytochrome b subunit: sdhC (BQ2027_MB3345); succinate dehydrogenase membrane anchor subunit: sdhD (BQ2027_MB3346); succinate dehydrogenase flavoprotein subunit: frdA (BQ2027_MB1578); succinate dehydrogenase iron-sulfur subunit: frdBC (BQ2027_MB1579); succinate dehydrogenase subunit D: frdD (BQ2027_MB1580).
* Pyruvate => (S)-2-Acetolactate. (S)-2-Acetolactate + CO2 <=> 2 Pyruvate (R00226, EC 2.2.1.6). Catalysed by acetolactate synthase I/II/III large subunit: ilvB1 (BQ2027_MB3028C), ilvB2 (BQ2027_MB3499C), ilvX (BQ2027_MB3539C); acetolactate synthase I/III small subunit: ilvN (BQ2027_MB3027C).
* Pyruvate => Acetyl-CoA. 2 Reduced ferredoxin + Acetyl-CoA + CO2 + 2 H+ <=> 2 Oxidized ferredoxin + Pyruvate + CoA (R01196, EC 1.2.7.11). Catalysed by 2-oxoglutarate/2-oxoacid ferredoxin oxidoreductase subunit alpha: BQ2027_MB2482C; 2-oxoglutarate/2-oxoacid ferredoxin oxidoreductase subunit beta: BQ2027_MB2481C.
* Butanal => Butanoyl-CoA. Butanal + CoA + NAD+ <=> Butanoyl-CoA + NADH + H+ (R01172, EC 1.2.1.10). Catalysed by acetaldehyde dehydrogenase: hsag (BQ2027_MB3565C).
* Crotonoyl-CoA <=> (S)-3-Hydroxybutanoyl-CoA. (S)-3-Hydroxybutanoyl-CoA <=> Crotonoyl-CoA + H2O (R03026, EC 4.2.1.17). Catalysed by enoyl-CoA hydratase: echA8 (BQ2027_MB1099C), echA14 (BQ2027_MB2511), echA12 (BQ2027_MB1507), echA17 (BQ2027_MB3065C); 3-hydroxyacyl-CoA dehydrogenase / enoyl-CoA hydratase / 3-hydroxybutyryl-CoA epimerase: fadB (BQ2027_MB0883).
* (S)-3-Hydroxybutanoyl-CoA <=> Acetoacetyl-CoA. (S)-3-Hydroxybutanoyl-CoA + NAD+ <=> Acetoacetyl-CoA + NADH + H+ (R01975, EC 1.1.1.35). Catalysed by 3-hydroxyacyl-CoA dehydrogenase / enoyl-CoA hydratase / 3-hydroxybutyryl-CoA epimerase: fadB.
* (S)-3-Hydroxybutanoyl-CoA <=> Acetoacetyl-CoA. (S)-3-Hydroxybutanoyl-CoA + NADP+ <=> Acetoacetyl-CoA + NADPH + H+ (R01976, EC 1.1.1.157). Catalysed by 3-hydroxybutyryl-CoA dehydrogenase: fadB2 (BQ2027_MB0477), fadB3a (BQ2027_MB1742).
* (S)-3-Hydroxybutanoyl-CoA <=> (R)-3-Hydroxybutanoyl-CoA (R03276, EC 5.1.2.3). Catalysed by 3-hydroxyacyl-CoA dehydrogenase / enoyl-CoA hydratase / 3-hydroxybutyryl-CoA epimerase: fadB.

[Modules complete in this genome]
* GABA (gamma-Aminobutyrate) shunt (M00027)
